Reactions with no subsystem in Thiocystis violascens (strain ATCC 17096 / DSM 198 / 6111)
Subsystem of Path2Models BMID000000142842, a genome-scale metabolic model of Thiocystis violascens (strain ATCC 17096 / DSM 198 / 6111). It holds 18 reactions and 32 genes.

1. succinate:acceptor oxidoreductase (MNXR56677_i), EC 1.3.99.1
   AH2 + fumarate(2-) <=> succinate(2-) + an oxidized electron acceptor  (intracellular)
   Genes: Thivi_2776 or Thivi_2777 or Thivi_2778 or Thivi_4347 or Thivi_4349 or Thivi_4350 or Thivi_4351

2. O3-acetyl-L-serine:thiosulfate 2-amino-2-carboxyethyltransferase (reducing, L-cysteine-forming) (MNXR15807_i), EC 2.5.1.47, 2.5.1.49, 4.2.99.8
   H(+) + thioredoxin + trioxidosulfanidosulfate(1-) + O-acetyl-L-serine zwitterion <=> thioredoxin disulfide + acetate + L-cysteine zwitterion + HSO(3)(-)  (intracellular)
   Genes: Thivi_1201 or Thivi_4020

3. citrate oxaloacetate-lyase (forming acetate from the pro-S carboxymethyl group of citrate) (MNXR1171_i), EC 4.1.3.6
   citrate <=> acetate + oxaloacetate  (intracellular)
   Genes: Thivi_0521 or Thivi_2850

4. 2-Acetolactate pyruvate-lyase (carboxylating) (MNXR56370_i), EC 2.2.1.6
   pyruvate + 2-Hydroxyethyl-ThPP <=> H(+) + 2-acetyllactate + Thiamine diphosphate  (intracellular)
   Genes: Thivi_1003 or Thivi_1004

5. Coenzyme B:coenzyme M:methanophenazine oxidoreductase (MNXR36583_i), EC 1.8.98.1
   coenzyme M + Coenzyme B <=> CoM-S-S-CoB(4-)  (intracellular)
   Genes: Thivi_3111

6. methanol:hydrogen-peroxide oxidoreductase (MNXR4427_i), EC 1.11.1.21, 1.11.1.6, 1.11.1.7
   2 H2O + formaldehyde <=> methanol + hydrogen peroxide  (intracellular)
   Genes: Thivi_1729 or Thivi_4494

7. citrate hydroxymutase (MNXR30608_i), EC 4.2.1.3
   isocitrate(3-) <=> citrate  (intracellular)
   Genes: Thivi_1892

8. 2-oxoglutarate:[dihydrolipoyllysine-residue succinyltransferase]-lipoyllysine 2-oxidoreductase (decarboxylating, acceptor-succinylating) (MNXR48458_i), EC 1.2.4.2
   2 H(+) + 2-oxoglutarate + Enzyme N6-(lipoyl)lysine <=> CO(2) + [Dihydrolipoyllysine-residue succinyltransferase] S-succinyldihydrolipoyllysine  (intracellular)
   Genes: Thivi_0001 or Thivi_3404 or Thivi_3854 or Thivi_3855

9. pyruvate:NAD+ 2-oxidoreductase (CoA-acetylating) (MNXR4132_i), EC 1.2.1.-, 1.2.1.51, 1.2.4.1, 1.8.1.4, 2.3.1.12
   CoA + pyruvate + NAD(+) <=> NADH(2-) + CO(2) + acetyl-CoA(4-)  (intracellular)
   Genes: Thivi_0001 or Thivi_3404 or Thivi_3406 or Thivi_3407

10. Acetyl-CoA:carbon-dioxide ligase (ADP-forming) (MNXR48676_i), EC 6.4.1.2
   acetyl-CoA(4-) + Carboxybiotin-carboxyl-carrier protein <=> malonyl-CoA(5-) + Holo-[carboxylase]  (intracellular)
   Genes: Thivi_0840 or Thivi_0915 or Thivi_1100 or Thivi_1101

11. biotin-carboxyl-carrier-protein:carbon-dioxide ligase (ADP-forming) (MNXR48675_i), EC 6.3.4.14
   ATP + bicarbonate + Holo-[carboxylase] <=> Carboxybiotin-carboxyl-carrier protein + ADP + phosphate  (intracellular)
   Genes: Thivi_1101 or Thivi_0840 or Thivi_0915 or Thivi_1100

12. 2-Oxoglutarate dehydrogenase complex (MNXR595_i), EC 1.2.1.52, 1.2.4.2, 1.8.1.4, 2.3.1.61
   CoA + 2-oxoglutarate + NAD(+) <=> NADH(2-) + CO(2) + succinyl-CoA(5-)  (intracellular)
   Genes: Thivi_0001 or Thivi_3404 or Thivi_3854 or Thivi_3855

13. RXN-13158.c (MNXR5662_i), EC 1.1.1.85
   NAD(+) + (2R,3S)-3-isopropylmalate(2-) <=> NADH(2-) + CO(2) + 4-methyl-2-oxopentanoate  (intracellular)
   Genes: Thivi_0922

14. L-Histidinol:NAD+ oxidoreductase (MNXR2968_i), EC 1.1.1.23
   3 H(+) + 2 NADH(2-) + L-histidine zwitterion <=> L-histidinol(1+) + H2O + 2 NAD(+)  (intracellular)
   Genes: Thivi_3226

15. 3-isopropylmalate dehydratase (MNXR6217_i), EC 4.2.1.33
   (2S)-2-isopropylmalate(2-) <=> (2R,3S)-3-isopropylmalate(2-)  (intracellular)
   Genes: Thivi_0924 or Thivi_0923

16. BIOMASS_REACTION
   glycine + L-tyrosine zwitterion + L-aspartate(1-) + L-lysinium(1+) + L-threonine zwitterion + L-isoleucine zwitterion + L-leucine zwitterion + L-valine zwitterion + L-argininium(1+) + L-asparagine zwitterion + glutamate(1-) + L-glutamine zwitterion + L-proline + L-histidine zwitterion + L-alanine zwitterion + L-serine + L-cysteine zwitterion + L-methionine zwitterion + L-phenylalanine + L-tryptophan zwitterion + AMP + GMP(3-) + CMP + UMP(2-) + dAMP + dGMP(2-) + dCMP(2-) + dTMP + glycogen + ATP => ADP + phosphate + biomass  (biomass)

17. R07465 (MNXR17319_i)
   2-iminoacetate + C15815 + L-tyrosine zwitterion <=> 4-methyl-5-(2-phosphonatooxyethyl)thiazole(2-)  (intracellular)
   Genes: Thivi_2898

18. R07464 (MNXR17318_i)
   4-methyl-5-(2-phosphonatooxyethyl)thiazole(2-) <=> C15815 + 1-deoxy-D-xylulose 5-phosphate(2-) + L-tyrosine zwitterion  (intracellular)
   Genes: Thivi_2898

Genes: Thivi_2776, Thivi_2777, Thivi_2778, Thivi_4347, Thivi_4349, Thivi_4350, Thivi_4351, Thivi_1101, Thivi_0840, Thivi_0915, Thivi_1100, Thivi_1201, Thivi_4020, Thivi_1003, Thivi_1004, Thivi_3111, Thivi_1729, Thivi_4494, Thivi_2898, Thivi_1892, Thivi_0001, Thivi_3404, Thivi_3406, Thivi_3407, Thivi_3854, Thivi_3855, Thivi_0521, Thivi_2850, Thivi_0922, Thivi_0924, Thivi_0923, Thivi_3226